De Novo Triacylglycerol Biosynthesis TG(i-24:0/i-18:0/19:0) (SMP0043155, PW044059)

Organism: Homo sapiens
Category: Metabolic

Summary
A triglyceride (TG, triacylglycerol, TAG, or triacylglyceride) is an ester derived from glycerol and three fatty acids. Triglycerides are the main constituents of body fat in humans and other animals, as well as vegetable fat. They are also present in the blood to enable the bidirectional transference of adipose fat and blood glucose from the liver, and are a major component of human skin oils. (Wikipedia) De novo biosynthesis of triglycerides is also known as the phosphatidic acid pathway, and it is mainly associated with the liver and adipose tissue. All membrane-localized enzymes are coloured dark green in the image. First, dihydroxyacetone phosphate (or glycerone phosphate) from glycolysis is used by the cytosolic enzyme glycerol-3-phosphate dehydrogenase [NAD(+)] to synthesize sn-glycerol 3-phosphate. Second, the mitochondrial outer membrane enzyme glycerol-3-phosphate acyltransferase esterifies an acyl-group to the sn-1 position of sn-glycerol 3-phosphate to form 1-acyl-sn-glycerol 3-phosphate (lysophosphatidic acid or LPA). The next three steps are localized to the endoplasmic reticulum membrane. The enzyme 1-acyl-sn-glycerol-3-phosphate acyltransferase converts LPA into phosphatidic acid (1,2-diacyl-sn-glycerol 3-phosphate) by esterifying an acyl-group to the sn-2 position of the glycerol backbone. Next, magnesium-dependent phosphatidate phosphatase catalyzes the conversion of phosphatidic acid into diacylglycerol. Last, the enzyme diacylglycerol O-acyltransferase synthesizes triacylglycerol from diacylglycerol and a fatty acyl-CoA.

Proteins
Glycerol-3-phosphate acyltransferase 1, mitochondrial (GPAM, Q9HCL2); Glycerol-3-phosphate dehydrogenase [NAD(+)], cytoplasmic (GPD1, P21695); 1-acyl-sn-glycerol-3-phosphate acyltransferase alpha (AGPAT1, Q99943); Diacylglycerol O-acyltransferase 1 (DGAT1, O75907); Phosphatidate phosphatase LPIN1 (LPIN1, Q14693)

Metabolites
Coenzyme A; DG(i-24:0/i-18:0/0:0); Dihydroxyacetone phosphate; Glycerol 3-phosphate; Hydrogen Ion; Isooctadecanoyl-CoA; Isotetracosanoyl-CoA; LPA(i-24:0/0:0); NAD; NADH; Nonadecanoyl-CoA; PA(i-24:0/i-18:0); Phosphate; TG(i-24:0/i-18:0/19:0); Water

Reactions and transport
1. NADH + Dihydroxyacetone phosphate + Hydrogen Ion => NAD + Glycerol 3-phosphate; catalysed by Glycerol-3-phosphate dehydrogenase [NAD(+)], cytoplasmic (GPD1)
2. Isotetracosanoyl-CoA + Glycerol 3-phosphate => Coenzyme A + LPA(i-24:0/0:0); catalysed by Glycerol-3-phosphate acyltransferase 1, mitochondrial (GPAM)
3. Isooctadecanoyl-CoA + LPA(i-24:0/0:0) => Coenzyme A + PA(i-24:0/i-18:0); catalysed by 1-acyl-sn-glycerol-3-phosphate acyltransferase alpha (AGPAT1)
4. Water + PA(i-24:0/i-18:0) => DG(i-24:0/i-18:0/0:0) + Phosphate; catalysed by Phosphatidate phosphatase LPIN1 (LPIN1)
5. DG(i-24:0/i-18:0/0:0) + Nonadecanoyl-CoA => Coenzyme A + TG(i-24:0/i-18:0/19:0); catalysed by Diacylglycerol O-acyltransferase 1 (DGAT1)

Linked pathways
Glycolysis via Dihydroxyacetone phosphate

References
PMID 18238778, PMID 21873652, PMID 16214399, PMID 8944226, PMID 24549054, PMID 7772607, PMID 14702039, PMID 17974005